# 2-Acyl-sn-glycero-3-phosphoglycerol (n-C12:0) metabolism (SMP0697654)

Organism: Citrobacter amalonaticus Y19
Category: Metabolite Pathway / Metabolic
Propagated by homology from SMP0653530

## Description
The metabolism of 1-Acyl-sn-glycero-3-phosphoethanolamine compounds represents a tightly coordinated sequence of biosynthetic and degradative processes that connect lipid metabolism with central carbon pathways such as glycolysis. The pathway typically begins with the formation of glycerol 3-phosphate, generated through the NADPH-dependent reduction of dihydroxyacetone phosphate (DHAP) by glycerol-3-phosphate dehydrogenase, linking the lipid pathway to glycolytic intermediates. This glycerol 3-phosphate then serves as a foundational scaffold for phospholipid biosynthesis. In the first acylation step, glycerol-3-phosphate acyltransferase transfers an acyl group from a corresponding acyl-CoA (such as lauroyl-, myristoyl-, or palmitoyl-CoA) to the sn-1 position, producing a lysophosphatidic acid (LysoPA) species. A second acyl chain, typically unsaturated, is added at the sn-2 position by 1-acylglycerol-3-phosphate O-acyltransferase, forming a fully acylated phosphatidic acid (PA). This PA is then activated by CDP-diglyceride synthetase using cytidine triphosphate (CTP) to yield CDP-diacylglycerol (CDP-DG), a key intermediate in the biosynthesis of phospholipids. Through the action of phosphatidylserine synthase, L-serine is incorporated to form phosphatidylserine (PS), which is subsequently decarboxylated by phosphatidylserine decarboxylase to produce phosphatidylethanolamine (PE). This PE can then undergo N-acylation of its ethanolamine headgroup, catalyzed by phospholipase A1, which transfers an additional acyl group (often saturated) from an acyl-CoA to form 1-Acyl-sn-glycero-3-phosphoethanolamine (N-acyl-PE). At this point, the N-acyl-PE molecule may function as a membrane-associated signaling or structural lipid. However, it can also be routed back into central metabolism. Glycerophosphoryl diester phosphodiesterase hydrolyzes the compound to yield 1-acyl-sn-glycerol 3-phosphate, ethanolamine, and a proton. The liberated ethanolamine is further catabolized by ethanolamine ammonia-lyase, which converts it into acetaldehyde and ammonia. Acetaldehyde is then oxidized by acetaldehyde dehydrogenase in the presence of NAD⁺ and Coenzyme A to form acetyl-CoA, a core metabolic intermediate that feeds directly into the TCA cycle or glycolysis via the acetyl-CoA.